# De Novo Triacylglycerol Biosynthesis TG(20:0/14:0/i-14:0) (SMP0105420, PW106461)

Organism: Rattus norvegicus
Category: Metabolic

## Summary
A triglyceride (TG, triacylglycerol, TAG, or triacylglyceride) is an ester derived from glycerol and three fatty acids. Triglycerides are the main constituents of body fat in humans and other animals, as well as vegetable fat. They are also present in the blood to enable the bidirectional transference of adipose fat and blood glucose from the liver, and are a major component of human skin oils (Wikipedia). De novo biosynthesis of triglycerides is also known as the phosphatidic acid pathway, and it is mainly associated with the liver and adipose tissue. All membrane-localized enzymes are coloured dark green in the image. First, dihydroxyacetone phosphate (or glycerone phosphate) from glycolysis is used by the cytosolic enzyme glycerol-3-phosphate dehydrogenase [NAD(+)] to synthesize sn-glycerol 3-phosphate. Second, the mitochondrial outer membrane enzyme glycerol-3-phosphate acyltransferase esterifies an acyl-group to the sn-1 position of sn-glycerol 3-phosphate to form 1-acyl-sn-glycerol 3-phosphate (lysophosphatidic acid or LPA). The next three steps are localized to the endoplasmic reticulum membrane. The enzyme 1-acyl-sn-glycerol-3-phosphate acyltransferase converts LPA into phosphatidic acid (1,2-diacyl-sn-glycerol 3-phosphate) by esterifying an acyl-group to the sn-2 position of the glycerol backbone. Next, magnesium-dependent phosphatidate phosphatase catalyzes the conversion of phosphatidic acid into diacylglycerol. Last, the enzyme diacylglycerol O-acyltransferase synthesizes triacylglycerol from diacylglycerol and a fatty acyl-CoA.

## Reactions
1. NADH + Dihydroxyacetone phosphate + Hydrogen Ion => NAD + Glycerol 3-phosphate; enzyme: Glycerol-3-phosphate dehydrogenase [NAD(+)], cytoplasmic (Gpd1l)
2. Eicosanoyl-CoA + Glycerol 3-phosphate => Coenzyme A + LPA(20:0/0:0); enzyme: Glycerol-3-phosphate acyltransferase 2, mitochondrial (Gpat2)
3. Transport: LPA(20:0/0:0) [Mitochondrial Outer Membrane] => LPA(20:0/0:0) [Endoplasmic Reticulum Membrane]
4. LPA(20:0/0:0) + Tetradecanoyl-CoA => Coenzyme A + PA(20:0/14:0); enzyme: 1-acylglycerol-3-phosphate O-acyltransferase 1
5. Water + PA(20:0/14:0) => DG(20:0/14:0/0:0) + Phosphate; enzyme: Lipin 2
6. DG(20:0/14:0/0:0) + Isotetradecanoyl-CoA => Coenzyme A + TG(20:0/14:0/i-14:0); enzyme: Diacylglycerol O-acyltransferase (Dgat1)

## Linked pathways
Glycolysis via Dihydroxyacetone phosphate

## Proteins
Glycerol-3-phosphate dehydrogenase [NAD(+)] (Gpd1l, D3ZAP9); Glycerol-3-phosphate acyltransferase 2, mitochondrial (Gpat2, D3ZI76); 1-acylglycerol-3-phosphate O-acyltransferase 1; Lipin 2; Diacylglycerol O-acyltransferase 1 (Dgat1, Q9ERM3)

## Metabolites
Coenzyme A; DG(20:0/14:0/0:0); Dihydroxyacetone phosphate; Eicosanoyl-CoA; Glycerol 3-phosphate; Hydrogen Ion; Isotetradecanoyl-CoA; LPA(20:0/0:0); NAD; NADH; PA(20:0/14:0); Phosphate; TG(20:0/14:0/i-14:0); Tetradecanoyl-CoA; Water